Path2Models BMID000000141099: Glycerophospholipid metabolism
Organism: Geobacillus sp. (strain WCH70)
23 reactions and 28 genes.
The model assigns no subsystems; reactions are grouped by the KEGG pathway of their KEGG reaction, so a group may be only a fragment of its pathway. Arrows are two-way because the pipeline did not curate directions.

1. CDP-diacylglycerol:L-serine 3-phosphatidyltransferase (MNXR58187_i), EC 2.7.8.8
   H(+) + CMP + 3-sn-phosphatidyl-L-serine <=> a CDP-diacylglycerol + L-serine  (intracellular)
   Genes: GWCH70_2463 or MetaCyc_GH2C_2558_MONOMER
   KEGG R01800

2. CTP:phosphatidate cytidyltransferase (MNXR5890_i), EC 2.7.7.41
   H(+) + diphosphate(3-) + a CDP-diacylglycerol <=> H(+) + a 1,2-diacylglycerol-3-phosphate + CTP(3-)  (intracellular)
   Genes: GWCH70_1146 or MetaCyc_GH2C_1230_MONOMER
   KEGG R01799

3. acyl-CoA:1-acyl-sn-glycerol-3-phosphate 2-O-acyltransferase (MNXR7806_i), EC 2.3.1.51
   a 1,2-diacylglycerol-3-phosphate + CoA <=> 1-acyl-sn-glycerol 3-phosphate + acyl-CoA  (intracellular)
   Genes: GWCH70_2170 or MetaCyc_GH2C_2265_MONOMER
   KEGG R02241

4. acyl-CoA:sn-glycerol-3-phosphate 1-O-acyltransferase (MNXR6027_i), EC 2.3.1.15
   CoA + 1-acyl-sn-glycerol 3-phosphate <=> acyl-CoA + sn-glycerol 3-phosphate(2-)  (intracellular)
   Genes: GWCH70_1079 or GWCH70_1592 or MetaCyc_GH2C_1163_MONOMER or MetaCyc_GH2C_1677_MONOMER
   KEGG R00851

5. sn-Glycero-3-phosphoethanolamine glycerophosphohydrolase (MNXR2803_i), EC 3.1.4.2, 3.1.4.46
   H2O + sn-glycero-3-phosphoethanolamine zwitterion <=> H(+) + ethanolamine + sn-glycerol 3-phosphate(2-)  (intracellular)
   Genes: GWCH70_1393 or GWCH70_2312
   KEGG R01470

6. L-1-phosphatidylethanolamine:L-serine phosphatidyltransferase (MNXR57369_i), EC 2.7.8.29
   ethanolamine + 3-sn-phosphatidyl-L-serine <=> sn-glycero-3-phosphoethanolamine zwitterion + L-serine  (intracellular)
   Genes: GWCH70_2462
   KEGG R07376

7. 1-Acyl-sn-glycero-3-phosphoethanolamine aldehydohydrolase (MNXR56242_i), EC 3.1.1.5
   H2O + 1-acyl-sn-glycero-3-phosphoethanolamine <=> H(+) + sn-glycero-3-phosphoethanolamine zwitterion + fatty acid anion  (intracellular)
   Genes: GWCH70_2772
   KEGG R03416

8. L-2-Lysophosphatidylethanolamine aldehydohydrolase (MNXR5602_i), EC 3.1.1.5
   H2O + 2-acyl-sn-glycero-3-phosphoethanolamine <=> sn-glycero-3-phosphoethanolamine zwitterion + fatty acid anion  (intracellular)
   Genes: GWCH70_2772
   KEGG R03417

9. R02744 (MNXR56382_i), EC 3.1.1.5
   H2O + 2-acylglycerophosphocholine <=> H(+) + L-alpha-glycerophosphocholine + fatty acid anion  (intracellular)
   Genes: GWCH70_2772
   KEGG R02744, R02747

10. 1-Acyl-sn-glycero-3-phosphocholine acylhydrolase (MNXR54747_i), EC 3.1.1.4, 3.1.1.5
   H2O + 1-acylglycerophosphocholine <=> L-alpha-glycerophosphocholine + fatty acid anion  (intracellular)
   Genes: GWCH70_2772
   KEGG R02746, R07291

11. sn-Glycero-3-phosphocholine glycerophosphohydrolase (MNXR2802_i), EC 3.1.4.2, 3.1.4.46
   H2O + L-alpha-glycerophosphocholine <=> H(+) + sn-glycerol 3-phosphate(2-) + choline  (intracellular)
   Genes: GWCH70_1393 or GWCH70_2312
   KEGG R01030

12. sn-Glycerol-3-phosphate:NAD+ 2-oxidoreductase (MNXR2438_i), EC 1.1.1.261, 1.1.1.8, 1.1.1.94
   H(+) + NADH(2-) + glycerone phosphate <=> sn-glycerol 3-phosphate(2-) + NAD(+)  (intracellular)
   Genes: GWCH70_2158
   KEGG R00842

13. sn-Glycerol-3-phosphate:NADP+ 2-oxidoreductase (MNXR2439_i), EC 1.1.1.261, 1.1.1.94
   H(+) + NADPH + glycerone phosphate <=> NADP(+) + sn-glycerol 3-phosphate(2-)  (intracellular)
   Genes: GWCH70_2158 or MetaCyc_GH2C_2253_MONOMER
   KEGG R00844

14. sn-Glycerol-3-phosphate:(acceptor) 2-oxidoreductase (MNXR55514_i), EC 1.1.5.3, 1.1.99.5
   H(+) + sn-glycerol 3-phosphate(2-) + FAD <=> H(+) + FADH2 + glycerone phosphate  (intracellular)
   Genes: GWCH70_2088
   KEGG R00848

15. CDP-diacylglycerol:sn-glycerol-3-phosphate 3-phosphatidyltransferase (MNXR1099_i), EC 2.7.8.5
   H(+) + CMP + 3-(3-sn-phosphatidyl)-sn-glycerol 1-phosphate <=> a CDP-diacylglycerol + sn-glycerol 3-phosphate(2-)  (intracellular)
   Genes: GWCH70_1186 or MetaCyc_GH2C_1270_MONOMER
   KEGG R01801

16. CDP-diacylglycerol:phosphatidylglycerol 3-phosphatidyltransferase (MNXR59314_i), EC 2.7.8.-, 2.7.8.5
   H(+) + CMP + a cardiolipin <=> a CDP-diacylglycerol + sn-glycerol 3-phosphate(2-)  (intracellular)
   Genes: GWCH70_0766 or GWCH70_3346 or MetaCyc_GH2C_850_MONOMER
   KEGG R02030

17. R07390 (MNXR56282_i), EC 2.7.8.-
   alditol + a cardiolipin <=> 2 sn-glycerol 3-phosphate(2-)  (intracellular)
   Genes: GWCH70_0766 or GWCH70_3346 or MetaCyc_GH2C_850_MONOMER
   KEGG R07390

18. CTP:sn-glycerol-3-phosphate cytidylyltransferase (MNXR2434_i), EC 2.7.7.39
   H(+) + diphosphate(3-) + CDP-glycerol(2-) <=> H(+) + CTP(3-) + sn-glycerol 3-phosphate(2-)  (intracellular)
   KEGG R00856

19. CTP:1,2-diacyl-sn-glycerol 3-phosphotransferase (MNXR61271_i), EC 2.7.1.174
   H(+) + a 1,2-diacylglycerol-3-phosphate + CDP <=> 1,2-diacyl-sn-glycerol + CTP(3-)  (intracellular)
   Genes: GWCH70_2423
   KEGG R09944

20. ATP:1,2-diacylglycerol 3-phosphotransferase (MNXR1417_i), EC 2.7.1.107
   H(+) + a 1,2-diacylglycerol-3-phosphate + ADP <=> ATP + 1,2-diacyl-sn-glycerol  (intracellular)
   Genes: GWCH70_2423 or MetaCyc_GH2C_898_MONOMER or MetaCyc_GH2C_2518_MONOMER
   KEGG R02240

21. 1,2-diacyl-sn-glycerol 3-phosphate phosphohydrolase (MNXR4097_i), EC 3.1.3.4, 3.1.3.81
   1,2-diacyl-sn-glycerol + phosphate <=> a 1,2-diacylglycerol-3-phosphate + H2O  (intracellular)
   Genes: GWCH70_2423
   KEGG R02239

22. Phosphatidylglycerophosphate phosphohydrolase (MNXR56093_i), EC 3.1.3.27
   H2O + 3-(3-sn-phosphatidyl)-sn-glycerol 1-phosphate <=> sn-glycerol 3-phosphate(2-) + phosphate  (intracellular)
   Genes: MetaCyc_GH2C_3012_MONOMER
   KEGG R02029

23. Phsophatidyl-L-serine carboxy-lyase (MNXR56304_i), EC 4.1.1.65
   H(+) + 3-sn-phosphatidyl-L-serine <=> CO(2) + sn-glycero-3-phosphoethanolamine zwitterion  (intracellular)
   Genes: GWCH70_2462 or MetaCyc_GH2C_2557_MONOMER or MetaCyc_GH2C_1222_MONOMER
   KEGG R02055

Genes: GWCH70_2463, MetaCyc_GH2C_2558_MONOMER, GWCH70_2170, MetaCyc_GH2C_2265_MONOMER, GWCH70_1079, GWCH70_1592, MetaCyc_GH2C_1163_MONOMER, MetaCyc_GH2C_1677_MONOMER, GWCH70_2423, MetaCyc_GH2C_898_MONOMER, MetaCyc_GH2C_2518_MONOMER, GWCH70_1393, GWCH70_2312, GWCH70_2158, MetaCyc_GH2C_2253_MONOMER, GWCH70_2088, GWCH70_2772, GWCH70_1146, MetaCyc_GH2C_1230_MONOMER, GWCH70_2462, MetaCyc_GH2C_2557_MONOMER, MetaCyc_GH2C_1222_MONOMER, GWCH70_1186, MetaCyc_GH2C_1270_MONOMER, GWCH70_0766, GWCH70_3346, MetaCyc_GH2C_850_MONOMER, MetaCyc_GH2C_3012_MONOMER